One subsystem of Streptococcus_ratti_FA-1_=_DSM_20564_SEED_model (opencobra/COBRA.papers), a genome-scale metabolic model of Streptococcus ratti: 8 reactions and 5 genes.
The model file names no subsystems; reactions are grouped by the subsystem or pathway that their identifiers have in BiGG, VMH, KEGG or MetaCyc, so a group may be only a fragment of its pathway.

reaction | equation | compartment | EC | gene rule | PMID
5-methyltetrahydrofolate:NADP+ oxidoreductase | NADP + 5-Methyltetrahydrofolate <=> NADPH + H+ + 5-10-Methylenetetrahydrofolate | cytosol_0 | 1.5.1.20 | SRA_RS04240 | -
5,10-methylenetetrahydrofolate:NADP+ oxidoreductase | NADP + 5-10-Methylenetetrahydrofolate <=> NADPH + 5-10-Methenyltetrahydrofolate | cytosol_0 | 1.5.1.5 | SRA_RS07250 and SRA_RS07250 | -
5,10-Methenyltetrahydrofolate 5-hydrolase(decyclizing) | H2O + 5-10-Methenyltetrahydrofolate <=> H+ + 10-Formyltetrahydrofolate | cytosol_0 | 3.5.4.9 | SRA_RS05005 or (SRA_RS07250 and SRA_RS07250) | -
Formate:tetrahydrofolate ligase (ADP-forming) | ATP + Formate + Tetrahydrofolate <=> ADP + Phosphate + 10-Formyltetrahydrofolate | cytosol_0 | 6.3.4.3 | SRA_RS05005 | -
5-methyltetrahydrofolate:NAD+ oxidoreductase | NAD + 5-Methyltetrahydrofolate <=> NADH + H+ + 5-10-Methylenetetrahydrofolate | cytosol_0 | 1.5.1.20 | SRA_RS04240 | -
5-Formyltetrahydrofolate cyclo-ligase (ADP-forming) | ATP + 5-Formyltetrahydrofolate => ADP + Phosphate + 5-10-Methenyltetrahydrofolate | cytosol_0 | 6.3.3.2 | SRA_RS07935 | -
5,6,7,8-Tetrahydrofolate:NADP+ oxidoreductase | NADP + Tetrahydrofolate <=> NADPH + H+ + Dihydrofolate | cytosol_0 | 1.5.1.3 | SRA_RS04505 | -
Dihydrofolate:NADP+ oxidoreductase | NADP + Dihydrofolate <=> NADPH + H+ + Folate | cytosol_0 | 1.5.1.3 | SRA_RS04505 | -

Genes: SRA_RS04240, SRA_RS07250, SRA_RS05005, SRA_RS07935, SRA_RS04505

Subsystem: One carbon pool by folate